A KEGG organism pathway
Organism: Lacticaseibacillus paracasei N1115 (Prokaryotes > Bacteria > Bacilli > Lacticaseibacillus)
Genes are placed on KEGG's reference pathway by orthology. The organism may not use every step.

Reactions
  L-Glutamate => gamma-L-Glutamyl-L-cysteine. ATP + L-Glutamate + L-Cysteine <=> ADP + Orthophosphate + gamma-L-Glutamyl-L-cysteine (R00894, EC 6.3.2.2). Catalysed by glutamate---cysteine ligase: AF91_07915.
  NADPH + Glutathione disulfide => NADP+ + Glutathione. 2 Glutathione + NADP+ <=> Glutathione disulfide + NADPH + H+ (R00115, EC 1.8.1.7). Catalysed by glutathione reductase (NADPH): AF91_10520, AF91_01680, AF91_13030.
  Glutathione => Glutathione disulfide. Hydrogen peroxide + 2 Glutathione <=> Glutathione disulfide + 2 H2O (R00274, EC 1.11.1.9). Catalysed by glutathione peroxidase: AF91_09445.
  Cys-Gly => Glycine + L-Cysteine. Cys-Gly + H2O <=> L-Cysteine + Glycine (R00899, EC 3.4.11.2). Catalysed by aminopeptidase N: AF91_01585.
  RX + Glutathione => R-S-Glutathione. RX + Glutathione <=> Halide + R-S-Glutathione (R03522, EC 2.5.1.18). Catalysed by glutathione S-transferase: AF91_07810.
  R-S-Cysteinylglycine => S-Substituted L-cysteine + Glycine. R-S-Cysteinylglycine + H2O <=> S-Substituted L-cysteine + Glycine (R04951, EC 3.4.11.2). Catalysed by aminopeptidase N: AF91_01585.
  NADP+ => NADPH. 6-Phospho-D-gluconate + NADP+ <=> D-Ribulose 5-phosphate + CO2 + NADPH + H+ (R01528, EC 1.1.1.44). Catalysed by 6-phosphogluconate dehydrogenase: AF91_05485, AF91_00495.
  NADP+ => NADPH. beta-D-Glucose 6-phosphate + NADP+ <=> D-Glucono-1,5-lactone 6-phosphate + NADPH + H+ (R02736, EC 1.1.1.363, 1.1.1.49). Catalysed by glucose-6-phosphate 1-dehydrogenase: AF91_10320.
  L-Ornithine => Putrescine. L-Ornithine <=> Putrescine + CO2 (R00670, EC 4.1.1.17). Catalysed by ornithine decarboxylase: AF91_05615.

This pathway is Glutathione metabolism - Lacticaseibacillus paracasei N1115.
KEGG pathway lpq00480
Class: Metabolism > Metabolism of other amino acids
